Model Exported from COBRA Toolbox (sybirg/S12_gem): UMP biosynthesis I
Organism: an organism or community that the file does not name
6 reactions and 8 genes.

1. dihydroorotase;dihydrooratase (DIHYDROOROT-RXN)
   (S)-dihydroorotate + H2O <-> N-carbamoyl-L-aspartate + H+  (unknownCompartment1)
   Genes: RPPX_RS03695 or RPPX_RS11525

2. aspartate carbamoyltransferase;aspartate transcarbamylase (ASPCARBTRANS-RXN)
   carbamoyl phosphate + L-aspartate <-> N-carbamoyl-L-aspartate + H+ + phosphate  (unknownCompartment1)
   Genes: RPPX_RS11530

3. carbamoyl phosphate synthase;carbamoyl-phosphate synthetase;carbamoyl phosphate synthetase;glutamine-dependent carbamoyl-phosphate synthase;carbamoyl-phosphate synthase (glutamine-hydrolysing) (CARBPSYN-RXN)
   2 ATP + L-glutamine + hydrogencarbonate + H2O -> 2 ADP + carbamoyl phosphate + L-glutamate + 2 H+ + phosphate  (unknownCompartment1)
   Genes: RPPX_RS13375 or RPPX_RS13380

4. dihydroorotate dehydrogenase (DIHYDROOROTATE-DEHYDROGENASE-RXN)
   (S)-dihydroorotate + ETR-Quinones -> ETR-Quinols + orotate  (unknownCompartment1)
   Genes: RPPX_RS17815

5. orotate phosphoribosyltransferase (OROPRIBTRANS-RXN)
   orotidine 5'-phosphate + diphosphate <-> orotate + 5-phospho-alpha-D-ribose 1-diphosphate  (unknownCompartment1)
   Genes: RPPX_RS10045

6. orotidine-5'-phosphate decarboxylase;orotidine 5'-phosphate decarboxylase (OROTPDECARB-RXN)
   orotidine 5'-phosphate + H+ -> CO2 + UMP  (unknownCompartment1)
   Genes: RPPX_RS16540

Genes: RPPX_RS03695, RPPX_RS11525, RPPX_RS11530, RPPX_RS13375, RPPX_RS13380, RPPX_RS17815, RPPX_RS16540, RPPX_RS10045